starting_model (opencobra/cobratoolbox): Biotin Metabolism
Organism: Homo sapiens
12 reactions and 2 genes.

reaction | equation | compartment | EC | gene rule | PMID
Biotinidase (biotin), nuclear | Biocytin + H2O -> Biotin + L-lysinium(1+) | nucleus | 3.5.1.12 | BTD | -
Biotinidase (biotin), extracellular | H2O + Biocytin -> L-lysinium(1+) + Biotin | extracellular space | 3.5.1.12 | BTD | -
Apocarboxylase formation | L-lysinium(1+) + Apocarboxlase (no lys residue) -> H2O + H+ + Apocarboxylase (Lys residue) | cytosol | - | - | -
Holocarboxylase synthestase (biotin protein ligase) | Apocarboxylase (Lys residue) + Biotinyl-5'-AMP -> H+ + AMP + Holocarboxylase (biotin covalent bound to Lys residue of apoC) | cytosol | - | HLCS | -
APOC-LYS-BTNP | H2O + Holocarboxylase (biotin covalent bound to Lys residue of apoC) -> Apocarboxlase (no lys residue) + Biocytin | cytosol | - | - | -
Biotinidase (biotin) | H2O + Biocytin -> L-lysinium(1+) + Biotin | cytosol | 3.5.1.12 | BTD | -
Biotin acetyl CoA carboxylase ligase | ATP(4-) + H+ + Biotin -> Diphosphate + Biotinyl-5'-AMP | cytosol | 6.2.1.11, 6.3.4.10, 6.3.4.11 | HLCS | -
Apocarboxylase formation, mitochondrial | L-lysinium(1+) + Apocarboxlase (no lys residue) -> H+ + H2O + Apocarboxylase (Lys residue) | mitochondrion | - | - | -
Holocarboxylase synthestase (biotin protein ligase), mitochondrial | Apocarboxylase (Lys residue) + Biotinyl-5'-AMP -> H+ + AMP + Holocarboxylase (biotin covalent bound to Lys residue of apoC) | mitochondrion | - | HLCS | -
APOC-LYS-BTNPm | H2O + Holocarboxylase (biotin covalent bound to Lys residue of apoC) -> Apocarboxlase (no lys residue) + Biocytin | mitochondrion | - | - | -
Biotinidase (biotin), mitochondrial | H2O + Biocytin -> L-lysinium(1+) + Biotin | mitochondrion | 3.5.1.12 | BTD | -
Biotin-[acetyl-CoA-carboxylase] ligase, mitochondrial | H+ + ATP(4-) + Biotin -> Diphosphate + Biotinyl-5'-AMP | mitochondrion | 6.2.1.11, 6.3.4.10, 6.3.4.11 | HLCS | -